One subsystem of JX_bin_7_pep (JianfengLiu1/Biohydrogen_GEMs_iMeta), a genome-scale metabolic model of an organism or community that the file does not name: 4 reactions and 6 genes.
The model file names no subsystems; reactions are grouped by the subsystem or pathway that their identifiers have in BiGG, VMH, KEGG or MetaCyc, so a group may be only a fragment of its pathway.

1. Fatty acid biosynthesis (n-C14:1)
   Dodecanoyl-ACP (n-C12:0ACP) + 2 H+ + Malonyl-[acyl-carrier protein] + Nicotinamide adenine dinucleotide phosphate - reduced => Acyl carrier protein + CO2 + H2O + Nicotinamide adenine dinucleotide phosphate + Cis-tetradec-7-enoyl-[acyl-carrier protein] (n-C14:1)  (cytosol)
   Genes: JX_bin_7_GM000047
   MetaNetX MNXR99417

2. B-ketoacyl synthetase (octadecanoate), EC 2.3.1.41
   Acetyl-CoA + 23 H+ + 8 Malonyl CoA + 16 Nicotinamide adenine dinucleotide phosphate - reduced => 8 CO2 + 9 Coenzyme A + 7 H2O + 16 Nicotinamide adenine dinucleotide phosphate + Octadecanoate (n-C18:0)  (cytosol)
   Genes: (JX_bin_7_GM000897 and JX_bin_7_GM001106 and JX_bin_7_GM001108) or (JX_bin_7_GM000913 and JX_bin_7_GM001104 and JX_bin_7_GM001106 and JX_bin_7_GM001108)
   MetaNetX MNXR100911

3. B-ketoacyl synthetase (n-C18:1)
   Acetyl-CoA + 22 H+ + 8 Malonyl CoA + 15 Nicotinamide adenine dinucleotide phosphate - reduced => 8 CO2 + 9 Coenzyme A + 7 H2O + 15 Nicotinamide adenine dinucleotide phosphate + Octadecenoate (n-C18:1)  (cytosol)
   Genes: (JX_bin_7_GM000897 and JX_bin_7_GM001106 and JX_bin_7_GM001108) or (JX_bin_7_GM000913 and JX_bin_7_GM001104 and JX_bin_7_GM001106 and JX_bin_7_GM001108)
   MetaNetX MNXR100915

4. B-ketoacyl synthetase (n-C16:1)
   Acetyl-CoA + 19 H+ + 7 Malonyl CoA + 13 Nicotinamide adenine dinucleotide phosphate - reduced => 7 CO2 + 8 Coenzyme A + 6 H2O + Hexadecenoate (n-C16:1) + 13 Nicotinamide adenine dinucleotide phosphate  (cytosol)
   Genes: (JX_bin_7_GM000897 and JX_bin_7_GM001106 and JX_bin_7_GM001108) or (JX_bin_7_GM000913 and JX_bin_7_GM001104 and JX_bin_7_GM001106 and JX_bin_7_GM001108)
   MetaNetX MNXR100923

Genes: JX_bin_7_GM000047, JX_bin_7_GM000897, JX_bin_7_GM001106, JX_bin_7_GM001108, JX_bin_7_GM000913, JX_bin_7_GM001104

Subsystem: Fatty acid synthesis